Lactobacillus reuteri strain 1366 (Tjmoutinho/Lactobacillus): D-Glutamine and D-glutamate metabolism
Organism: Limosilactobacillus reuteri
3 reactions and 3 genes.
The model file names no subsystems; reactions are grouped by the subsystem or pathway that their identifiers have in BiGG, VMH, KEGG or MetaCyc, so a group may be only a fragment of its pathway.

1. glutamate racemase (rxn00193_c), EC 5.1.1.3
   L-Glutamate <-> D-Glutamate  (cytosol)
   Genes: 1598_._291_._peg_._1812 or 1598_._291_._peg_._282

2. UDP-N-acetylmuramoyl-L-alanine:D-glutamate ligase(ADP-forming) (rxn02008_c), EC 6.3.2.9
   ATP + D-Glutamate + UDP-N-acetylmuramoyl-L-alanine -> ADP + Phosphate + H+ + UDP-N-acetylmuramoyl-L-alanyl-D-glutamate  (cytosol)
   Genes: 1598_._291_._peg_._261

3. UDP-N-acetylmuramate:L-alanine ligase (ADP-forming) (rxn02286_c), EC 6.3.2.8
   ATP + L-Alanine + UDP-MurNAc -> ADP + Phosphate + H+ + UDP-N-acetylmuramoyl-L-alanine  (cytosol)